One subsystem of 2702.331 (emmamglass/bacterialvaginosis_interactions), a genome-scale metabolic model of Gardnerella vaginalis: 3 reactions and 4 genes.
The model file names no subsystems; reactions are grouped by the subsystem or pathway that their identifiers have in BiGG, VMH, KEGG or MetaCyc, so a group may be only a fragment of its pathway.
The model names genes by KEGG entries, such as gvg:HMPREF0421_20490. These are probably homologs, not this organism's own genes.

1. Glutamate Racemase, EC 5.1.1.3
   L-Glutamate ⇌ D-Glutamate  (cytosol)
   Genes: gvg:HMPREF0421_20490

2. UDP-N-acetylmuramoyl-L-alanine:D-glutamate ligase(ADP-forming), EC 6.3.2.9
   UDP-N-acetylmuramoyl-L-alanine + D-Glutamate + ATP → UDP-N-acetylmuramoyl-L-alanyl-D-glutamate + ADP + Phosphate + H+  (cytosol)
   Genes: teh:GKE56_06805 or gvh:HMPREF9231_1085

3. UDP-N-acetylmuramate:L-alanine ligase (ADP-forming), EC 6.3.2.8
   ATP + L-Alanine + UDP-MurNAc → ADP + Phosphate + H+ + UDP-N-acetylmuramoyl-L-alanine  (cytosol)
   Genes: gvg:HMPREF0421_20475

Subsystem: D-Glutamine and D-glutamate metabolism